One subsystem of AGORA2 Staphylococcus aureus M1394, a genome-scale metabolic model of Staphylococcus aureus M1394, version 2.01: 22 reactions and 27 genes.

reaction | equation | compartment | EC | gene rule | PMID
aldehyde dehydrogenase (aminoacetaldehyde, nad[c]) | Aminoacetaldehyde + H2O + NAD+ <-> Glycine + 2 H+ + NADH | cytosol | 1.2.1.3 | U93_RS04390 or U93_RS05295 | -
acetoin dehydrogenase | (R)-Acetoin + NAD+ -> Diacetyl + H+ + NADH | cytosol | 1.1.1.5 | U93_RS08775 or U93_RS17660 | -
2-Oxogluterate synthase | CO2 + NADH + Succinyl-CoA -> 2-Oxoglutarate + CoA + NAD+ | cytosol | 1.2.4.2, 1.8.1.4, 2.3.1.61 | U93_RS14955 or U93_RS14950 | -
alcohol dehydrogenase (glycerol) | D-Glyceraldehyde + H+ + NADH <-> Glycerol + NAD+ | cytosol | 1.1.1.1 | U93_RS08885 or U93_RS11095 | -
Dihydroxyacetone phosphotransferase | glycerone + Phosphoenolpyruvate -> Dihydroxyacetone phosphate + Pyruvate | cytosol | 2.7.1.121 | U93_RS11315 or U93_RS11315 or U93_RS11310 or U93_RS11305 | -
D-Lactate Dehydrogenase | D-lactate + NAD+ <-> H+ + NADH + Pyruvate | cytosol | 1.1.1.28 | U93_RS07260 or U93_RS07440 | -
pyruvate formate lyase | CoA + Pyruvate -> Acetyl-CoA + Formate | cytosol | 2.3.1.54 | U93_RS09265 or U93_RS09270 | -
acetaldehyde dehydrogenase (acetylating) | Acetaldehyde + CoA + NAD+ <-> Acetyl-CoA + H+ + NADH | cytosol | 1.2.1.10 | U93_RS08885 | -
Acetyl-CoA:carbon-dioxide ligase (ADP-forming) | Acetyl-CoA + Carboxybiotin-carboxyl-carrier protein -> Holocarboxylase (biotin covalent bound to Lys residue of apoC) + Malonyl-CoA | cytosol | 6.4.1.2 | U93_RS16325 and U93_RS16330 | -
phosphotransacetylase | Acetyl-CoA + phosphate <-> Acetyl phosphate + CoA | cytosol | 2.3.1.8 | U93_RS11010 | -
acetate kinase | Acetate + ATP <-> Acetyl phosphate + ADP | cytosol | 2.7.2.1 | U93_RS16380 | -
acylphosphatase (2) | Acetyl phosphate + H2O -> Acetate + H+ + phosphate | cytosol | 3.6.1.7 | U93_RS14910 | -
pyruvate oxidase | H2O + Pyruvate + Ubiquinone-8 -> Acetate + CO2 + Ubiquinol-8 | cytosol | 1.2.2.2 | U93_RS07340 or U93_RS07340 | -
pyruvate decarboxylase | H+ + Pyruvate -> Acetaldehyde + CO2 | cytosol | 4.1.1.1 | U93_RS09080 | -
Hydroxyacylglutathione Hydrolase | H2O + (R)-S-lactoylglutathionate(1-) -> Reduced glutathione + H+ + D-lactate | cytosol | 3.1.2.6 | U93_RS15585 | -
D-Lactate dehydrogenase irreversible | 2 Ferricytochrome c + D-lactate -> 2 Ferrocytochrome C + 2 H+ + Pyruvate | cytosol | 1.1.2.4, 1.1.2.5 | U93_RS07260 or U93_RS07440 | -
D-lactate dehydrogenase | D-lactate + Ubiquinone-8 -> Pyruvate + Ubiquinol-8 | cytosol | 1.1.2.4 | U93_RS07440 or U93_RS07260 | -
Lactaldehyde Dehydrogenase | H2O + (S)-lactaldehyde + NAD+ -> 2 H+ + L-lactate + NADH | cytosol | 1.2.1.22 | U93_RS08980 | -
L-Lactate dehydrogenase, irreversible | 2 Ferricytochrome c + L-lactate -> 2 Ferrocytochrome C + 2 H+ + Pyruvate | cytosol | - | U93_RS07655 or U93_RS09340 | -
L-Lactate dehydrogenase (ubiquinone) | L-lactate + Ubiquinone-8 -> Pyruvate + Ubiquinol-8 | cytosol | 1.1.2.3 | U93_RS07655 or U93_RS09340 | -
L-Lactate dehydrogenase (menaquinone) | L-lactate + Menaquinone 8 -> Menaquinol 8 + Pyruvate | cytosol | 1.1.2.3 | U93_RS09340 or U93_RS07655 | -
Malic Enzyme (NADP) | L-malate + NADP+ -> CO2 + NADPH + Pyruvate | cytosol | 1.1.1.40 | U93_RS16335 | -

Subsystem: Pyruvate metabolism